Drug metabolism in Cutibacterium acnes HL063PA1
Subsystem of AGORA2 Cutibacterium acnes HL063PA1, a genome-scale metabolic model of Cutibacterium acnes HL063PA1, version 2.01. It holds 171 reactions and 2 genes.

- 1-hydroxy S-ibuprofen-glucuronide + H2O → 1-hydroxy S-ibuprofen + D-glucuronate + H+ in the cytosol. 1-hydroxy S-ibuprofen beta-glucuronidase, encoded by 765113.3.437_56.peg.
- 1-OH-midazolam-glucuronide + H2O → 1-OH-midazolam + D-glucuronate in the cytosol. 1-OH-midazolam-glucuronide beta-glucuronidase, encoded by 765113.3.437_56.peg.
- 2-hydroxy-atorvastatin-acyl-glucuronide + H2O → 2-hydroxy-atorvastatin-acid / ortho-hydroxy-atorvastatin acid + D-glucuronate + H+ in the cytosol. 2-hydroxy-atorvastatin-acyl-glucuronide beta-glucuronidase, encoded by 765113.3.437_56.peg.
- 2-hydroxy-atorvastatin-lactone-glucuronide + H2O → 2-hydroxy-atorvastatin-lactone / ortho-hydroxy-atorvastatin lactone + D-glucuronate in the cytosol. 2-hydroxy-atorvastatin-lactone-glucuronide beta-glucuronidase, encoded by 765113.3.437_56.peg.
- 2-hydroxy S-ibuprofen-glucuronide + H2O → 2-hydroxy-S-ibuprofen + D-glucuronate + H+ in the cytosol. 2-hydroxy-S-ibuprofen beta-glucuronidase, encoded by 765113.3.437_56.peg.
- 2-Hydroxy Carbamazepine Glucuronide + H2O → 2-Hydroxycarbamazepine + D-glucuronate in the cytosol. 2-Hydroxy Carbamazepine Glucuronide beta-glucuronidase, encoded by 765113.3.437_56.peg.
- 2-Hydroxymetronidazole Glucuronide + H2O → 2-Hydroxymetronidazole + D-glucuronate in the cytosol. 2-Hydroxymetronidazole Glucuronide beta-glucuronidase, encoded by 765113.3.437_56.peg.
- 3-hydroxy S-ibuprofen-glucuronide + H2O → 3-hydroxy S-ibuprofen + D-glucuronate + H+ in the cytosol. 3-hydroxy S-ibuprofen beta-glucuronidase, encoded by 765113.3.437_56.peg.
- 3-Hydroxy Carbamazepine Glucuronide + H2O → 3-Hydroxycarbamazepine + D-glucuronate in the cytosol. 3-Hydroxy Carbamazepine Glucuronide beta-glucuronidase, encoded by 765113.3.437_56.peg.
- 3-Hydroxydesloratadine Glucuronide + H2O → 3-Hydroxydesloratadine + D-glucuronate in the cytosol. 3-Hydroxydesloratadine Glucuronide beta-glucuronidase, encoded by 765113.3.437_56.peg.
- 3-Hydroxy N-Desethylamiodarone Glucuronide (3-Hydroxy_MDEA_Glc) (M15) + H2O → 3-Hydroxy N-Desethylamiodarone (3-Hydroxy_MDEA) (M8) + D-glucuronate in the cytosol. 3-Hydroxy N-Desethylamiodarone Glucuronide (3-Hydroxy_MDEA_Glc) (M15) beta-glucuronidase, encoded by 765113.3.437_56.peg.
- 3-Hydroxymorphinan O-Glucuronide + H2O → 3-Hydroxymorphinan + D-glucuronate in the cytosol. 3-Hydroxymorphinan O-Glucuronide beta-glucuronidase, encoded by 765113.3.437_56.peg.
- 4-Dehydroxytempol 1-O-Glucuronide + H2O → 4-Dehydroxytempol + D-glucuronate + H+ in the cytosol. 4-Dehydroxytempol 1-O-Glucuronide beta-glucuronidase, encoded by 765113.3.437_56.peg.
- 4-OH-midazolam-glucuronide + H2O → 4-OH-midazolam + D-glucuronate in the cytosol. 4-OH-midazolam-glucuronide beta-glucuronidase, encoded by 765113.3.437_56.peg.
- 4-Hydroxydiclofenac Glucuronide + H2O → 4-Hydroxydiclofenac + D-glucuronate + H+ in the cytosol. 4-Hydroxydiclofenac Glucuronide beta-glucuronidase, encoded by 765113.3.437_56.peg.
- 4-Hydroxybenzyl Ketoprofen Glucuronide + H2O → 4-Hydroxybenzyl Ketoprofen + D-glucuronate + H+ in the cytosol. 4-Hydroxybenzyl Ketoprofen Glucuronide beta-glucuronidase, encoded by 765113.3.437_56.peg.
- 4-Hydroxy Levamisole Glucuronide + H2O → 4-Hydroxy Levamisole (M1) + D-glucuronate in the cytosol. 4-Hydroxy Levamisole Glucuronide beta-glucuronidase, encoded by 765113.3.437_56.peg.
- 4-Hydroxymethamphetamine Glucuronide + H2O → 4-Hydroxymethamphetamine + D-glucuronate + H+ in the cytosol. 4-Hydroxymethamphetamine Glucuronide beta-glucuronidase, encoded by 765113.3.437_56.peg.
- 4-Hydroxypropranolol Glucuronide + H2O → 4-Hydroxypropanolol + D-glucuronate in the cytosol. 4-Hydroxypropranolol Glucuronide beta-glucuronidase, encoded by 765113.3.437_56.peg.
- 4-Hydroxy Triazolam Glucuronide + H2O → 4-Hydroxytriazolam + D-glucuronate in the cytosol. 4-Hydroxy Triazolam Glucuronide beta-glucuronidase, encoded by 765113.3.437_56.peg.
- 4-Hydroxyvoriconazole Glucuronide + H2O → 4-Hydroxyvoriconazole + D-glucuronate + H+ in the cytosol. 4-Hydroxyvoriconazole Glucuronide beta-glucuronidase, encoded by 765113.3.437_56.peg.
- 5-hydroxy-fluvastatin-glucuronide + H2O → 5-hydroxy-fluvastatin + D-glucuronate in the cytosol. 5-hydroxy-fluvastatin-glucuronide beta-glucuronidase, encoded by 765113.3.437_56.peg.
- 5-Hydroxy-Sulfapyridine-O-Glucuronide + H2O → 5-Hydroxy-Sulfapyridine + D-glucuronate + H+ in the cytosol. 5-Hydroxy-Sulfapyridine-O-Glucuronide beta-glucuronidase, encoded by 765113.3.437_56.peg.
- 6-beta-OH-gliclazide-glucuronide + H2O → 6-beta-OH-gliclazide + D-glucuronate in the cytosol. 6-beta-OH-gliclazide-glucuronide beta-glucuronidase, encoded by 765113.3.437_56.peg.
- 6-hydroxy-fluvastatin-glucuronide + H2O → 6-hydroxy-fluvastatin + D-glucuronate in the cytosol. 6-hydroxy-fluvastatin-glucuronide beta-glucuronidase, encoded by 765113.3.437_56.peg.
- 7-beta-OH-gliclazide-glucuronide + H2O → 7-beta-OH-gliclazide + D-glucuronate in the cytosol. 7-beta-OH-gliclazide beta-glucuronidase, encoded by 765113.3.437_56.peg.
- 7-hydroxy-Efavirenz Glucuronide + H2O → 7-hydroxy-Efavirenz + D-glucuronate + H+ in the cytosol. 7-hydroxy-Efavirenz Glucuronide beta-glucuronidase, encoded by 765113.3.437_56.peg.
- 8,14-Dihydroxyefavirenz Glucuronide + H2O → 8,14-Dihydroxyefavirenz + D-glucuronate + H+ in the cytosol. 8 14-Dihydroxyefavirenz Glucuronide beta-glucuronidase, encoded by 765113.3.437_56.peg.
- 8-hydroxy-Efavirenz Glucuronide + H2O → 8-hydroxy-Efavirenz + D-glucuronate + H+ in the cytosol. 8-hydroxy-Efavirenz Glucuronide beta-glucuronidase, encoded by 765113.3.437_56.peg.
- Acetaminophen glucuronide + H2O → acetaminophen/ paracetamol + D-glucuronate in the cytosol. Acetaminophen glucuronide beta-glucuronidase, encoded by 765113.3.437_56.peg.
- Acetaminophen Glucuronide + H2O → acetaminophen/ paracetamol + D-glucuronate in the cytosol. Acetaminophen Glucuronide beta-glucuronidase, encoded by 765113.3.437_56.peg.
- Acetyl 4-Aminobenzoylglycine Glucuronide + H2O → Acetyl 4-Aminobenzoylglycine + D-glucuronate in the cytosol. Acetyl 4-Aminobenzoylglycine Glucuronide beta-glucuronidase, encoded by 765113.3.437_56.peg.
- 4-Hydroxyalprazolam Glucuronide + H2O → 4-Hydroxyalprazolam + D-glucuronate in the cytosol. 4-Hydroxyalprazolam Glucuronide beta-glucuronidase, encoded by 765113.3.437_56.peg.
- Alpha-Hydroxyalprazolam Glucuronide + H2O → Alpha-Hydroxyalprazolam + D-glucuronate in the cytosol. Alpha-Hydroxyalprazolam Glucuronide beta-glucuronidase, encoded by 765113.3.437_56.peg.
- Desmethylalfentanil Glucuronide (AM14 Glucuronide) + H2O → Desmethylalfentanil (AM14) + D-glucuronate + H+ in the cytosol. Desmethylalfentanil Glucuronide (AM14 Glucuronide) beta-glucuronidase, encoded by 765113.3.437_56.peg.
- AM1c-glucuronide (cyclosporine) + H2O → AM1c (cyclosporine) + D-glucuronate in the cytosol. AM1c-glucuronide (cyclosporine) beta-glucuronidase, encoded by 765113.3.437_56.peg.
- N-(4-Hydroxyphenyl)Propanamide Glucuronide (AM5 Glucuronide) + H2O → N-(4-Hydroxyphenyl)Propanamide (AM5) + D-glucuronate + H+ in the cytosol. N-(4-Hydroxyphenyl)Propanamide Glucuronide (AM5 Glucuronide) beta-glucuronidase, encoded by 765113.3.437_56.peg.
- Desmethylnoralfentanil Glucuronide (AM6 Glucuronide) + H2O → Desmethylnoralfentanil (AM6) + D-glucuronate + H+ in the cytosol. Desmethylnoralfentanil Glucuronide (AM6 Glucuronide) beta-glucuronidase, encoded by 765113.3.437_56.peg.
- Carboxylamiodarone Glucuronide (M19) + H2O → Carboxylamiodarone (M12) + D-glucuronate + H+ in the cytosol. Carboxylamiodarone Glucuronide (M19) beta-glucuronidase, encoded by 765113.3.437_56.peg.
- Amiodarone Glucuronide (M16) + H2O → Amiodarone + D-glucuronate + H+ in the cytosol. Amiodarone Glucuronide (M16) beta-glucuronidase, encoded by 765113.3.437_56.peg.
- Amantadine M6 Glucuronide + H2O → Oxidation Product Of M3 M6 + D-glucuronate in the cytosol. Amantadine M6 Glucuronide beta-glucuronidase, encoded by 765113.3.437_56.peg.
- 4-Aminobenzoylglycine Glucuronide + H2O → 4-Aminobenzoylglycine + D-glucuronate in the cytosol. 4-Aminobenzoylglycine Glucuronide beta-glucuronidase, encoded by 765113.3.437_56.peg.
- atorvastatin-acyl-glucuronide / G2 → atorvastatin-lactone + D-glucuronate in the cytosol. atorvastatin-acyl-glucuronide / G2 beta-glucuronidase, encoded by 765113.3.437_56.peg.
- atorvastatin-ether-glucuronide -G1 + 2 H2O → atorvastatin-acid + 2 D-glucuronate in the cytosol. atorvastatin-ether-glucuronide -G1 beta-glucuronidase, encoded by 765113.3.437_56.peg.
- atorvastatin-lactone-ether-glucuronide / G3 + H2O → atorvastatin-lactone + D-glucuronate in the cytosol. atorvastatin-lactone-ether-glucuronide / G3 beta-glucuronidase, encoded by 765113.3.437_56.peg.
- Bis-(P-Hydroxy-Phenyl)-Pyridyl-2-Methane Glucuronide + H2O → (Bis-(P-Hydroxyphenyl)-Pyridyl-2-Methane + D-glucuronate + H+ in the cytosol. Bis-(P-Hydroxy-Phenyl)-Pyridyl-2-Methane Glucuronide beta-glucuronidase, encoded by 765113.3.437_56.peg.
- BILR M10 + H2O → BILR 355 + D-glucuronate + H+ in the cytosol. BILR M10 beta-glucuronidase, encoded by 765113.3.437_56.peg.
- BILR M12 + H2O → BILR M7 + D-glucuronate + H+ in the cytosol. BILR M12 beta-glucuronidase, encoded by 765113.3.437_56.peg.
- BILR M15 + H2O → BILR M14 + D-glucuronate + H+ in the cytosol. BILR M15 beta-glucuronidase, encoded by 765113.3.437_56.peg.
- BILR M16 + H2O → BILR 355 + D-glucuronate + H+ in the cytosol. BILR M16 beta-glucuronidase, encoded by 765113.3.437_56.peg.
- Bosentan Glucuronide + H2O → Bosentan + D-glucuronate + H+ in the cytosol. Bosentan Glucuronide beta-glucuronidase, encoded by 765113.3.437_56.peg.
- Benzoic Acid Glucuronide + H2O → benzoate + D-glucuronate + H+ in the cytosol. Benzoic Acid Glucuronide beta-glucuronidase, encoded by 765113.3.437_56.peg.
- S-carboxy ibuprofen glucuronide + H2O → S-carboxy ibuprofen + D-glucuronate + H+ in the cytosol. S-carboxy ibuprofen beta-glucuronidase, encoded by 765113.3.437_56.peg.
- Carbamazepine Glucuronide + H2O → Carbamazepine + D-glucuronate in the cytosol. Carbamazepine Glucuronide beta-glucuronidase, encoded by 765113.3.437_56.peg.
- CD6168 Glucuronide + H2O → CD6168 + D-glucuronate + 2 H+ in the cytosol. CD6168 Glucuronide beta-glucuronidase, encoded by 765113.3.437_56.peg.
- Chloramphenicol 3-Glucuronide + H2O → Chloramphenicol + D-glucuronate in the cytosol. Chloramphenicol 3-Glucuronide beta-glucuronidase, encoded by 765113.3.437_56.peg.
- Carboxycelecoxib Glucuronide + H2O → Carboxycelecoxib + D-glucuronate + H+ in the cytosol. Carboxycelecoxib Glucuronide beta-glucuronidase, encoded by 765113.3.437_56.peg.
- Celecoxib Glucuronide + H2O → Celecoxib + D-glucuronate in the cytosol. Celecoxib Glucuronide beta-glucuronidase, encoded by 765113.3.437_56.peg.
- Clopidogrel Acyl-Beta-D-Glucuronide + H2O → Clopidogrel Carboxylic Acid + D-glucuronate in the cytosol. Clopidogrel Acyl-Beta-D-Glucuronide beta-glucuronidase, encoded by 765113.3.437_56.peg.
- cerivastatin-M1-glucuronide + H2O → cerivastatin-M1 + D-glucuronate in the cytosol. cerivastatin-M1-glucuronide beta-glucuronidase, encoded by 765113.3.437_56.peg.
- cerivastatin-M23-glucuronide + H2O → cerivastatin-M23 + D-glucuronate in the cytosol. cerivastatin-M23-glucuronide beta-glucuronidase, encoded by 765113.3.437_56.peg.
- Deaminated Amiodarone Glucuronide (M14) + H2O → Deaminated Amiodarone (M5) + D-glucuronate in the cytosol. Deaminated Amiodarone Glucuronide (M14) beta-glucuronidase, encoded by 765113.3.437_56.peg.
- Diclofenac Acyl Glucuronide + H2O → Diclofenac + D-glucuronate + H+ in the cytosol. Diclofenac Acyl Glucuronide beta-glucuronidase, encoded by 765113.3.437_56.peg.
- Di-N-Desethylamiodarone Glucuronide Conjugate (DDEA_Glc) + H2O → Di-N-Desethylamiodarone (DDEA) + D-glucuronate in the cytosol. Di-N-Desethylamiodarone Glucuronide Conjugate (DDEA_Glc) beta-glucuronidase, encoded by 765113.3.437_56.peg.
- Desmethylastemozole Glucuronide + H2O → Desmethylastemizole + D-glucuronate in the cytosol. Desmethylastemozole Glucuronide beta-glucuronidase, encoded by 765113.3.437_56.peg.
- Gemcitabine + H2O + H+ → 2,2-Difluorodeoxyuridine + Ammonium in the cytosol. Cytidine Deaminase (Gemcitabine), encoded by 765113.3.2262.peg.
- Digoxin 16-Glucuronide + H2O → Digoxin + D-glucuronate + H+ in the cytosol. Digoxin 16-Glucuronide beta-glucuronidase, encoded by 765113.3.437_56.peg.
- Deleobuvir Glucuronide + H2O → Deleobuvir + D-glucuronate + 2 H+ in the cytosol. Deleobuvir Glucuronide beta-glucuronidase, encoded by 765113.3.437_56.peg.
- Donepezil Metabolite M11 + H2O → 6-O-Desmethyldonepezil + D-glucuronate in the cytosol. Donepezil Metabolite M11 beta-glucuronidase, encoded by 765113.3.437_56.peg.
- Donepezil Metabolite M12 + H2O → 5-O-Desmethyl Donepezil + D-glucuronate in the cytosol. Donepezil Metabolite M12 beta-glucuronidase, encoded by 765113.3.437_56.peg.
- Donepezil Metabolite M13 + H2O → Donepezil Metabolite M9 + D-glucuronate in the cytosol. Donepezil Metabolite M13 beta-glucuronidase, encoded by 765113.3.437_56.peg.
- Donepezil Metabolite M14 + H2O → Donepezil Metabolite M9 + D-glucuronate in the cytosol. Donepezil Metabolite M14 beta-glucuronidase, encoded by 765113.3.437_56.peg.
- Etravarine Dihydroxylated Glucuronide + H2O → Etravarine Dihydroxylated (M4, M5, M6) + D-glucuronate + H+ in the cytosol. Etravarine Dihydroxylated Glucuronide beta-glucuronidase, encoded by 765113.3.437_56.peg.
- Dihydroxyvoriconazole Glucuronide + H2O → Dihydroxyvoriconazole + D-glucuronate + H+ in the cytosol. Dihydroxyvoriconazole Glucuronide beta-glucuronidase, encoded by 765113.3.437_56.peg.
- Dextrorphan O-Glucuronide + H2O → Dextrorphan + D-glucuronate + H+ in the cytosol. Dextrorphan O-Glucuronide beta-glucuronidase, encoded by 765113.3.437_56.peg.
- Efavirenz Glucuronide + H2O → Efavirenz + D-glucuronate + H+ in the cytosol. Efavirenz Glucuronide beta-glucuronidase, encoded by 765113.3.437_56.peg.
- Eltrombopag Glucuronide (M2) + H2O → Eltrombopag + D-glucuronate + H+ in the cytosol. Eltrombopag Glucuronide (M2) beta-glucuronidase, encoded by 765113.3.437_56.peg.
- Eltrombopag M4 (Glucuronide Conjugate) + H2O → D-glucuronate + H+ + Sb_Y (Intermediate Of M4) in the cytosol. Eltrombopag M4 (Glucuronide Conjugate) beta-glucuronidase, encoded by 765113.3.437_56.peg.
- 17beta-estradiol 3-glucosiduronic acid + H2O → Estradiol c + D-glucuronate + H+ in the cytosol. Estradiol-17-glucuronide beta-glucuronidase, encoded by 765113.3.437_56.peg.
- 16-Glucuronide-estriol + H2O → Estriol c + D-glucuronate + H+ in the cytosol. Estriol-16-glucuronide beta-glucuronidase, encoded by 765113.3.437_56.peg.
- estrone 3-glucosiduronic acid + H2O → Estrone cytosol + D-glucuronate + H+ in the cytosol. Estrone-3-glucuronide beta-glucuronidase, encoded by 765113.3.437_56.peg.
- Ezetimibe Glucuronide + H2O → Ezetimibe + D-glucuronate in the cytosol. Ezetimibe Glucuronide beta-glucuronidase, encoded by 765113.3.437_56.peg.
- fluvstatin-glucuronide + H2O → fluvastatin + D-glucuronate in the cytosol. fluvstatin-glucuronide beta-glucuronidase, encoded by 765113.3.437_56.peg.
- des-isopropyl-dihydro-fluvastatin-tetranor-glucuronide + H2O → des-isopropyl-dihydro-fluvastatin-tetranor + D-glucuronate in the cytosol. des-isopropyl-dihydro-fluvastatin-tetranor-glucuronide beta-glucuronidase, encoded by 765113.3.437_56.peg.
- Galantamine Glucuronide + H2O → D-glucuronate + Galantamine in the cytosol. Galantamine Glucuronide beta-glucuronidase, encoded by 765113.3.437_56.peg.
- Gemfibrozil 1-O-Beta-Glucuronide + H2O → D-glucuronate + Gemfibrozil + H+ in the cytosol. Gemfibrozil 1-O-Beta-Glucuronide beta-glucuronidase, encoded by 765113.3.437_56.peg.
- M3 Glucuronide + H2O → D-glucuronate + Gemfibrozil M3 (Benzoic Acid Metabolite) + H+ in the cytosol. M3 Glucuronide beta-glucuronidase, encoded by 765113.3.437_56.peg.
- M2 Glucuronide + H2O → D-glucuronate + Gemfibrozil M2 (Benzyl Alcohol Metabolite) + H+ in the cytosol. M2 Glucuronide beta-glucuronidase, encoded by 765113.3.437_56.peg.
- M1 Glucuronide + H2O → D-glucuronate + Gemfibrozil M1 (4-Ring Hydroxylated Metabolite) + H+ in the cytosol. M1 Glucuronide beta-glucuronidase, encoded by 765113.3.437_56.peg.
- glucuronide-thiomethyl-acetaminophen conjugate + H2O → D-glucuronate + thiomethyl-conjugate-acetaminophen in the cytosol. glucuronide-thiomethyl-acetaminophen conjugate beta-glucuronidase, encoded by 765113.3.437_56.peg.
- H2O + Hesperetin 3,7-Diglucuronide → D-glucuronate + Hesperetin 7-O-Glucuronide (Aglycone Of Hesperidin) in the cytosol. Hesperetin 3 7-Diglucuronide beta-glucuronidase, encoded by 765113.3.437_56.peg.
- H2O + Hesperetin 7-O-Glucuronide (Aglycone Of Hesperidin) → D-glucuronate + Hesperetin in the cytosol. Hesperetin 7-O-Glucuronide (Aglycone Of Hesperidin) beta-glucuronidase, encoded by 765113.3.437_56.peg.
- H2O + Hesperetin 3,7-Diglucuronide → D-glucuronate + Hesperetin 3-O-Glucuronide (Aglycone Of Hesperidin) in the cytosol. Hesperetin 3 7-Diglucuronide beta-glucuronidase, encoded by 765113.3.437_56.peg.
- H2O + Hesperetin 3-O-Glucuronide (Aglycone Of Hesperidin) → D-glucuronate + Hesperetin in the cytosol. Hesperetin 3-O-Glucuronide (Aglycone Of Hesperidin) beta-glucuronidase, encoded by 765113.3.437_56.peg.
- H2O + Hesperetin 3-O-Glucuronide 7-Sulfate → D-glucuronate + H+ + Hesperetin 7-O-Sulfate in the cytosol. Hesperetin 3-O-Glucuronide 7-Sulfate beta-glucuronidase, encoded by 765113.3.437_56.peg.
- H2O + Hesperetin 7-O-Glucuronide 3-Sulfate → D-glucuronate + H+ + Hesperetin 3-O-Sulfate in the cytosol. Hesperetin 7-O-Glucuronide 3-Sulfate beta-glucuronidase, encoded by 765113.3.437_56.peg.
- H2O + ibuprofen acyl glucuronide → D-glucuronate + H+ + ibuprofen-S in the cytosol. ibuprofen acyl glucuronide beta-glucuronidase, encoded by 765113.3.437_56.peg.
- H2O + Indomethacin Glucuronide → D-glucuronate + H+ + Indomethacin in the cytosol. Indomethacin Glucuronide beta-glucuronidase, encoded by 765113.3.437_56.peg.
- H2O + Indanyl Glucuronide M1 → D-glucuronate + H+ + Indinavir in the cytosol. Indanyl Glucuronide M1 beta-glucuronidase, encoded by 765113.3.437_56.peg.
- H2O + Isosorbide 5-Mononitrate 2-Beta-D-Glucuronide → D-glucuronate + Isosorbide 5-Mononitrate in the cytosol. Isosorbide 5-Mononitrate 2-Beta-D-Glucuronide beta-glucuronidase, encoded by 765113.3.437_56.peg.
- H2O + Ketoprofen Glucuronide → D-glucuronate + H+ + Ketoprofen (2-(3-Benzoylphenyl)Propionic Acid) in the cytosol. Ketoprofen Glucuronide beta-glucuronidase, encoded by 765113.3.437_56.peg.
- H2O + Losartan-N1-glucuronide → D-glucuronate + H+ + Losartan in the cytosol. Losartan-N1-glucuronide beta-glucuronidase, encoded by 765113.3.437_56.peg.
- H2O + Losartan-M4 (glucuronide derivative) → D-glucuronate + H+ + Losartan-E3174/ losartan-M6 in the cytosol. Losartan-M4 (glucuronide derivative) beta-glucuronidase, encoded by 765113.3.437_56.peg.
- H2O + Losartan-N2-glucuronide / Losartan-M7 → D-glucuronate + H+ + Losartan in the cytosol. Losartan-N2-glucuronide / Losartan-M7 beta-glucuronidase, encoded by 765113.3.437_56.peg.
- H2O + Midazolam-Glucuronide → D-glucuronate + H+ + Midazolam in the cytosol. Midazolam-glucuronide beta-glucuronidase, encoded by 765113.3.437_56.peg.
- H2O + Midazolam Glucuronide → D-glucuronate + Midazolam in the cytosol. Midazolam Glucuronide beta-glucuronidase, encoded by 765113.3.437_56.peg.
- H2O + Misonidazole Glucuronide → D-glucuronate + Misonidazole in the cytosol. Misonidazole Glucuronide beta-glucuronidase, encoded by 765113.3.437_56.peg.
- H2O + Morphine 3-Glucuronide → D-glucuronate + H+ + Morphine in the cytosol. Morphine 3-Glucuronide beta-glucuronidase, encoded by 765113.3.437_56.peg.
- H2O + Morphine 6-Glucuronide → D-glucuronate + H+ + Morphine in the cytosol. Morphine 6-Glucuronide beta-glucuronidase, encoded by 765113.3.437_56.peg.
- H2O + Metronidazole Beta-D-Glucuronide → D-glucuronate + Metronidazole in the cytosol. Metronidazole Beta-D-Glucuronide beta-glucuronidase, encoded by 765113.3.437_56.peg.
- H2O + Nisoldipine (M5) Glucuronide → D-glucuronate + H+ + Nisoldipine (M5) in the cytosol. Nisoldipine (M5) Glucuronide beta-glucuronidase, encoded by 765113.3.437_56.peg.
- H2O + H+ + Norverapamil Glucuronide → D-glucuronate + Norverapamil in the cytosol. Norverapamil Glucuronide beta-glucuronidase, encoded by 765113.3.437_56.peg.
- N-Hydroxylated Phenacetin Glucuronide + H2O → N-Hydroxylated Phenacetin + D-glucuronate in the cytosol. N-Hydroxylated Phenacetin Glucuronide beta-glucuronidase, encoded by 765113.3.437_56.peg.
- H2O + O-Desmethylepigalantamine Glucuronide → D-glucuronate + O-Desmethylepigalantamine in the cytosol. O-Desmethylepigalantamine Glucuronide beta-glucuronidase, encoded by 765113.3.437_56.peg.
- H2O + O-Desmethylgalantamine Glucuronide → D-glucuronate + O-Desmethylgalantamine in the cytosol. O-Desmethylgalantamine Glucuronide beta-glucuronidase, encoded by 765113.3.437_56.peg.
- H2O + Etravarine Monohydroxylated Glucuronide (M7) → D-glucuronate + H+ + Etravarine Monohydroxylated (M1, M2, M3) in the cytosol. Etravarine Monohydroxylated Glucuronide (M7) beta-glucuronidase, encoded by 765113.3.437_56.peg.
- H2O + Phenobarbital O-Glucuronide → D-glucuronate + P-Hydroxyphenobarbital in the cytosol. Phenobarbital O-Glucuronide beta-glucuronidase, encoded by 765113.3.437_56.peg.
- H2O + 3-(3-Hydroxyphenyl)Propionate Glucuronide → D-glucuronate + p-hydroxyphenylpropionic acid in the cytosol. 3-(3-Hydroxyphenyl)Propionate Glucuronide beta-glucuronidase, encoded by 765113.3.437_56.peg.
- H2O + Phenacetin Glucuronide → N-Hydroxylated Phenacetin + D-glucuronate in the cytosol. Phenacetin Glucuronide beta-glucuronidase, encoded by 765113.3.437_56.peg.
- H2O + Probenecid Acyl Beta-D-Glucuronide → D-glucuronate + H+ + Probenecid in the cytosol. Probenecid Acyl Beta-D-Glucuronide beta-glucuronidase, encoded by 765113.3.437_56.peg.
- H2O + Prontosil Glucuronide → D-glucuronate + Prontosil in the cytosol. Prontosil Glucuronide beta-glucuronidase, encoded by 765113.3.437_56.peg.
- H2O + Propranolol Glucuronide → D-glucuronate + Propranolol in the cytosol. Propranolol Glucuronide beta-glucuronidase, encoded by 765113.3.437_56.peg.
- H2O + Paroxetine Mii Glucuronide → D-glucuronate + H+ + Paroxetine Mii in the cytosol. Paroxetine Mii Glucuronide beta-glucuronidase, encoded by 765113.3.437_56.peg.
- H2O + Paroxetine Mi Glucuronide → D-glucuronate + H+ + Paroxetine Mi in the cytosol. Paroxetine Mi Glucuronide beta-glucuronidase, encoded by 765113.3.437_56.peg.
- 2 H2O + pitavastatin-glucuronide → 2 D-glucuronate + 2 H+ + pitavastatin in the cytosol. pitavastatin-glucuronide beta-glucuronidase, encoded by 765113.3.437_56.peg.
- H2O + pravastatin glucuronide → D-glucuronate + pravastatin in the cytosol. pravastatin glucuronide beta-glucuronidase, encoded by 765113.3.437_56.peg.
- H2O + Lactam N-Glucuronide Of R406 → D-glucuronate + H+ + R406 in the cytosol. Lactam N-Glucuronide Of R406 beta-glucuronidase, encoded by 765113.3.437_56.peg.
- H2O + Glucuronide R529 → D-glucuronate + H+ + R529 in the cytosol. Glucuronide R529 beta-glucuronidase, encoded by 765113.3.437_56.peg.
- H2O + regorafenib-N-ß-glucuronide → D-glucuronate + H+ + Regorafenib in the cytosol. Regorafenib-glucuronide beta-glucuronidase, encoded by 765113.3.437_56.peg.
- H2O + Repaglinide Acyl-Beta-D-Glucuronide → D-glucuronate + H+ + Repaglinide in the cytosol. Repaglinide Acyl-Beta-D-Glucuronide beta-glucuronidase, encoded by 765113.3.437_56.peg.
- H2O + SKF 104557 Carbamyl Glucuronide → CO2 + D-glucuronate + H+ + SKF 104557 (N-Despropyl Ropinirole) in the cytosol. SKF 104557 Carbamyl Glucuronide beta-glucuronidase, encoded by 765113.3.437_56.peg.
- H2O + SKF 96990 Glucuronide → D-glucuronate + SKF 96990 in the cytosol. SKF 96990 Glucuronide beta-glucuronidase, encoded by 765113.3.437_56.peg.
- H2O + SKF 89124 Glucuronide → D-glucuronate + Hydroxy Ropinirole in the cytosol. SKF 89124 Glucuronide beta-glucuronidase, encoded by 765113.3.437_56.peg.
- 2 H2O + rosuvastatin-glucuronide → 2 D-glucuronate + 2 H+ + rosuvastatin in the cytosol. rosuvastatin-glucuronide beta-glucuronidase, encoded by 765113.3.437_56.peg.
- R-6-Hydroxywarfarin Glucuronate + H2O → R-6-Hydroxywarfarin + D-glucuronate + 2 H+ in the cytosol. R-6-Hydroxywarfarin Glucuronate beta-glucuronidase, encoded by 765113.3.437_56.peg.
- R-7-Hydroxy Warfarin Glucuronate + H2O → R-7-Hydroxywarfarin + D-glucuronate + 2 H+ in the cytosol. R-7-Hydroxy Warfarin Glucuronate beta-glucuronidase, encoded by 765113.3.437_56.peg.
- R-8-Hydroxywarfarin Glucuronate + H2O → R-8-Hydroxywarfarin + D-glucuronate + 2 H+ in the cytosol. R-8-Hydroxywarfarin Glucuronate beta-glucuronidase, encoded by 765113.3.437_56.peg.
- H2O + SCH 488128 → Ezetimibe + D-glucuronate in the cytosol. SCH 488128 beta-glucuronidase, encoded by 765113.3.437_56.peg.
- H2O + SCH 57871 Glucuronide → D-glucuronate + SCH 57871 in the cytosol. SCH 57871 Glucuronide beta-glucuronidase, encoded by 765113.3.437_56.peg.
- H2O + Nw 1689 Acyl Glucuronide → D-glucuronate + H+ + Nw 1689 (N-Dealkylated Safinamide) in the cytosol. Nw 1689 Acyl Glucuronide beta-glucuronidase, encoded by 765113.3.437_56.peg.
- H2O + Sulfathiazole Glucuronide → D-glucuronate + Sulfathiazole in the cytosol. Sulfathiazole Glucuronide beta-glucuronidase, encoded by 765113.3.437_56.peg.
- H2O + simvastatin-acyl-glucuronide → D-glucuronate + H+ + simvastatin dihydroxy acid form in the cytosol. simvastatin-acyl-glucuronide beta-glucuronidase, encoded by 765113.3.437_56.peg.
- H2O + 2-Sulfamoylacetylphenol Glucuronide → D-glucuronate + H+ + 2-Sulfamoylacetylphenol in the cytosol. 2-Sulfamoylacetylphenol Glucuronide beta-glucuronidase, encoded by 765113.3.437_56.peg.
- H2O + SN38 glucuronide → D-glucuronate + H+ + SN-38 in the cytosol. SN38 glucuronide beta-glucuronidase, encoded by 765113.3.437_56.peg.
- H2O + Sulfinpyrazone Glucuronide → D-glucuronate + Sulfinpyrazone in the cytosol. Sulfinpyrazone Glucuronide beta-glucuronidase, encoded by 765113.3.437_56.peg.
- H2O + Sulfinpyrazone Sulfone Glucuronide → D-glucuronate + Sulfinpyrazone Sulfone in the cytosol. Sulfinpyrazone Sulfone Glucuronide beta-glucuronidase, encoded by 765113.3.437_56.peg.
- H2O + Sitagliptin M3 (Ether Glucuronide Conjugate Of A Hydroxylated Derivative) → D-glucuronate + Sitagliptin in the cytosol. Sitagliptin M3 (Ether Glucuronide Conjugate Of A Hydroxylated Derivative) beta-glucuronidase, encoded by 765113.3.437_56.peg.
- H2O + H+ + Sitagliptin M4 (N-Carbomyl Glucuronide Conjugate) → CO2 + D-glucuronate + Sitagliptin in the cytosol. Sitagliptin M4 (N-Carbomyl Glucuronide Conjugate) beta-glucuronidase, encoded by 765113.3.437_56.peg.
- S-4-Hydroxywarfarin Glucuronate + H2O → S-4-Hydroxywarfarin + D-glucuronate + 2 H+ in the cytosol. S-4-Hydroxywarfarin Glucuronate beta-glucuronidase, encoded by 765113.3.437_56.peg.
- S-6-Hydroxywarfarin Glucuronate + H2O → S-6-Hydroxywarfarin + D-glucuronate + 2 H+ in the cytosol. S-6-Hydroxywarfarin Glucuronate beta-glucuronidase, encoded by 765113.3.437_56.peg.
- H2O + N-(2-Methyl-3-Chlorophenyl)-Anthranilic Acid → D-glucuronate + H+ + Tolfenamic Acid in the cytosol. N-(2-Methyl-3-Chlorophenyl)-Anthranilic Acid beta-glucuronidase, encoded by 765113.3.437_56.peg.
- H2O + Troglitazone Glucuronide → D-glucuronate + Troglitazone in the cytosol. Troglitazone Glucuronide beta-glucuronidase, encoded by 765113.3.437_56.peg.
- H2O + N-(2-Hydroxymethyl-3-Chlorophenyl)-Anthranilic Acid → D-glucuronate + H+ + Tolfenamic Acid 2 in the cytosol. N-(2-Hydroxymethyl-3-Chlorophenyl)-Anthranilic Acid beta-glucuronidase, encoded by 765113.3.437_56.peg.
- H2O + N-(2-Hydroxymethyl-3-Chloro-4-Hydroxyphenyl)-Anthranilic Acid → D-glucuronate + H+ + Tolfenamic Acid 2A in the cytosol. N-(2-Hydroxymethyl-3-Chloro-4-Hydroxyphenyl)-Anthranilic Acid beta-glucuronidase, encoded by 765113.3.437_56.peg.
- H2O + N-(2-Formyl-3-Chlorophenyl) Anthranilic Acid → D-glucuronate + H+ + Tolfenamic Acid 3 in the cytosol. N-(2-Formyl-3-Chlorophenyl) Anthranilic Acid beta-glucuronidase, encoded by 765113.3.437_56.peg.
- H2O + Tolfenamic Acid M4A → D-glucuronate + H+ + Tolfenamic Acid 1A in the cytosol. Tolfenamic Acid M4A beta-glucuronidase, encoded by 765113.3.437_56.peg.
- H2O + N-(2-Methyl-3- Chloro-4-Hydroxyphenyl)-Anthranilic Acid → D-glucuronate + H+ + Tolfenamic Acid 1A in the cytosol. N-(2-Methyl-3- Chloro-4-Hydroxyphenyl)-Anthranilic Acid beta-glucuronidase, encoded by 765113.3.437_56.peg.
- H2O + Tolfenamic Acid M5A → D-glucuronate + Tolfenamic Acid 1B in the cytosol. Tolfenamic Acid M5A beta-glucuronidase, encoded by 765113.3.437_56.peg.
- H2O + Tolfenamic Acid M5B → D-glucuronate + N-(2-Methyl-3-Chloro-5-Hydroxyphenyl)-Anthranilic Acid in the cytosol. Tolfenamic Acid M5B beta-glucuronidase, encoded by 765113.3.437_56.peg.
- H2O + N-(2-Methyl-3-Chloro-5-Hydroxyphenyl)-Anthranilic Acid → D-glucuronate + H+ + Tolfenamic Acid 1B in the cytosol. N-(2-Methyl-3-Chloro-5-Hydroxyphenyl)-Anthranilic Acid beta-glucuronidase, encoded by 765113.3.437_56.peg.
- H2O + N-(2-Carboxy-3-Chlorophenyl)-Anthranilic Acid → D-glucuronate + H+ + Tolfenamic Acid 4 in the cytosol. N-(2-Carboxy-3-Chlorophenyl)-Anthranilic Acid beta-glucuronidase, encoded by 765113.3.437_56.peg.
- H2O + N-(2-Methyl-3-Chloro-4-Metoxyphenyl)-Anthranilic Acid → D-glucuronate + H+ + Tolfenamic Acid 1X in the cytosol. N-(2-Methyl-3-Chloro-4-Metoxyphenyl)-Anthranilic Acid beta-glucuronidase, encoded by 765113.3.437_56.peg.
- H2O + Telmisartan Glucuronide → D-glucuronate + H+ + Telmisartan in the cytosol. Telmisartan Glucuronide beta-glucuronidase, encoded by 765113.3.437_56.peg.
- H2O + Tolcapone N-Acetyl Amino Glucuronide → D-glucuronate + Tolcapone N-Acetyl Amino Metabolite in the cytosol. Tolcapone N-Acetyl Amino Glucuronide beta-glucuronidase, encoded by 765113.3.437_56.peg.
- H2O + Tolcapone Amine Glucuronide → D-glucuronate + Tolcapone Amine Derivative in the cytosol. Tolcapone Amine Glucuronide beta-glucuronidase, encoded by 765113.3.437_56.peg.
- H2O + Tolcapone 3-Beta-D-Glucuronide → D-glucuronate + Tolcapone in the cytosol. Tolcapone 3-Beta-D-Glucuronide beta-glucuronidase, encoded by 765113.3.437_56.peg.
- H2O + Tempol 1-O-Glucuronide And 4-O-Glucoside → D-glucuronate + H+ + Tempol 4-O-Glucoside in the cytosol. Tempol 1-O-Glucuronide And 4-O-Glucoside beta-glucuronidase, encoded by 765113.3.437_56.peg.
- H2O + Tempol 4-O-Glucuronide → D-glucuronate + H+ + Tempol Hydroxylamine in the cytosol. Tempol 4-O-Glucuronide beta-glucuronidase, encoded by 765113.3.437_56.peg.
- H2O + thiomethyl-sulphoxide-acetaminophen-glucuronide → D-glucuronate + thiomethyl-sulphoxide-conjugate-acetaminophen in the cytosol. thiomethyl-sulphoxide-acetaminophen-glucuronide beta-glucuronidase, encoded by 765113.3.437_56.peg.
- 2 S-Adenosyl-L-homocysteine + Eltrombopag M3 (Glucuronide Conjugate) + 4 H+ + 2 NADH → 2 S-Adenosyl-L-methionine + D-glucuronate + 2 NAD+ + Sb-611855 (Intermediate Of M3) in the cytosol. Eltrombopag M3 (Glucuronide Conjugate) beta-glucuronidase, encoded by 765113.3.437_56.peg.
- S-Adenosyl-L-methionine + glucuronide-conjugate of 3-methoxy-acetaminophen + H2O → 3-methoxy-acetaminophen + S-Adenosyl-L-homocysteine + D-glucuronate + H+ in the cytosol. glucuronide-conjugate of 3-methoxy-acetaminophen beta-glucuronidase, encoded by 765113.3.437_56.peg.

Genes: 765113.3.437_56.peg, 765113.3.2262.peg